Path2Models BMID000000140545: Pyruvate metabolism
Organism: Haloferax volcanii (strain ATCC 29605 / DSM 3757 / JCM 8879 / NBRC 14742 / NCIMB 2012 / VKM B-1768 / DS2)
37 reactions and 67 genes.
The model assigns no subsystems; reactions are grouped by the KEGG pathway of their KEGG reaction, so a group may be only a fragment of its pathway. Arrows are two-way because the pipeline did not curate directions.

1. Acetyl-CoA:acetyl-CoA C-acetyltransferase, EC 2.3.1.16, 2.3.1.9
   CoA + acetoacetyl-CoA(4-) ⇌ 2 acetyl-CoA(4-)  (intracellular)
   Genes: HVO_RS08705 or HVO_RS09620 or HVO_RS04175
   KEGG R00238

2. acetyl-CoA:enzyme N6-(dihydrolipoyl)lysine S-acetyltransferase, EC 2.3.1.12
   dihydrolipoylprotein + acetyl-CoA(4-) ⇌ CoA + [Dihydrolipoyllysine-residue acetyltransferase] S-acetyldihydrolipoyllysine  (intracellular)
   Genes: HVO_RS07905 or HVO_RS19015 or HVO_RS07915 or HVO_RS07920 or HVO_RS15330 or HVO_RS17230 or HVO_RS17235 or pdhA or HVO_RS19010 or lpdA
   KEGG R02569

3. R03270, EC 1.2.4.1
   H(+) + [Dihydrolipoyllysine-residue acetyltransferase] S-acetyldihydrolipoyllysine + Thiamine diphosphate ⇌ 2-Hydroxyethyl-ThPP + Enzyme N6-(lipoyl)lysine  (intracellular)
   Genes: HVO_RS07915 or HVO_RS07920 or HVO_RS15330 or HVO_RS17230 or HVO_RS17235 or pdhA or HVO_RS19010 or HVO_RS07905 or HVO_RS19015 or lpdA
   KEGG R03270

4. pyruvate:thiamin diphosphate acetaldehydetransferase (decarboxylating), EC 1.2.4.1, 2.2.1.6, 4.1.1.1
   H(+) + H(+) + pyruvate + Thiamine diphosphate ⇌ CO(2) + 2-Hydroxyethyl-ThPP  (intracellular)
   Genes: HVO_RS07915 or HVO_RS07920 or HVO_RS15330 or HVO_RS17230 or HVO_RS17235 or pdhA or HVO_RS19010 or ilvN or ilvB or HVO_RS04205 or HVO_RS07905 or HVO_RS19015 or lpdA
   KEGG R00014

5. phosphate:oxaloacetate carboxy-lyase (adding phosphate;phosphoenolpyruvate-forming), EC 4.1.1.31
   H(+) + oxaloacetate + phosphate ⇌ CO(2) + H2O + phosphoenolpyruvate  (intracellular)
   Genes: ppc
   KEGG R00345

6. (S)-Malate:NADP+ oxidoreductase(oxaloacetate-decarboxylating), EC 1.1.1.38, 1.1.1.39, 1.1.1.40, 4.1.1.3
   CO(2) + pyruvate + NADPH ⇌ NADP(+) + (S)-malate  (intracellular)
   Genes: HVO_RS16435 or MetaCyc_GCOK_2160_MONOMER or MetaCyc_GCOK_2439_MONOMER
   KEGG R00216

7. (S)-malate hydro-lyase (fumarate-forming), EC 4.2.1.2
   H2O + fumarate(2-) ⇌ (S)-malate  (intracellular)
   Genes: HVO_RS18730 or MetaCyc_GCOK_2906_MONOMER
   KEGG R01082

8. (S)-malate:NAD+ oxidoreductase, EC 1.1.1.299, 1.1.1.37, 1.1.1.38
   H(+) + NADH(2-) + oxaloacetate ⇌ NAD(+) + (S)-malate  (intracellular)
   Genes: mdh or MetaCyc_GCOK_3013_MONOMER
   KEGG R00342

9. (S)-malate:NAD+ oxidoreductase (decarboxylating), EC 1.1.1.38, 1.1.1.39, 1.1.1.40, 4.1.1.3
   NAD(+) + (S)-malate ⇌ NADH(2-) + CO(2) + pyruvate  (intracellular)
   Genes: HVO_RS16435 or MetaCyc_GCOK_2439_MONOMER
   KEGG R00214

10. pyruvate:ferredoxin 2-oxidoreductase (CoA-acetylating), EC 1.2.7.-, 1.2.7.1
   H(+) + CO(2) + reduced ferredoxin + acetyl-CoA(4-) ⇌ CoA + oxidized ferredoxin + pyruvate  (intracellular)
   Genes: HVO_RS07905 or HVO_RS07915 or HVO_RS07920 or HVO_RS15330 or HVO_RS17230 or HVO_RS17235 or pdhA or HVO_RS19010 or HVO_RS19015 or lpdA or MetaCyc_GCOK_1309_MONOMER or MetaCyc_GCOK_1310_MONOMER
   KEGG R01196

11. (S)-Lactate:NAD+ oxidoreductase, EC 1.1.1.27
   H(+) + NADH(2-) + pyruvate ⇌ (S)-lactate + NAD(+)  (intracellular)
   Genes: HVO_RS05745 or MetaCyc_GCOK_218_MONOMER
   KEGG R00703

12. (S)-Lactate:ferricytochrome-c 2-oxidoreductase, EC 1.1.2.3
   2 H(+) + pyruvate + 2 ferrocytochrome c ⇌ (S)-lactate + 2 ferricytochrome c  (intracellular)
   Genes: HVO_RS05745
   KEGG R00196

13. (S)-Lactate:oxaloacetate oxidoreductase, EC 1.1.99.7
   pyruvate + (S)-malate ⇌ (S)-lactate + oxaloacetate  (intracellular)
   Genes: HVO_RS05745
   KEGG R01447

14. (S)-lactaldehyde:NAD+ oxidoreductase, EC 1.2.1.-, 1.2.1.21, 1.2.1.22
   H2O + (S)-lactaldehyde + NAD(+) ⇌ 2 H(+) + NADH(2-) + (S)-lactate  (intracellular)
   KEGG R01446

15. Acetaldehyde:NAD+ oxidoreductase, EC 1.17.1.4, 1.2.1.18, 1.2.1.19, 1.2.1.21, 1.2.1.22, 1.2.1.24, 1.2.1.28, 1.2.1.3, 1.2.1.31, 1.2.1.32, 1.2.1.36, 1.2.1.39, 1.2.1.41, 1.2.1.46, 1.2.1.47, 1.2.1.48, 1.2.1.5, 1.2.1.69, 1.2.1.8, 1.5.1.12
   H2O + acetaldehyde + NAD(+) ⇌ 2 H(+) + NADH(2-) + acetate  (intracellular)
   Genes: HVO_RS10415 or xacF or xacF or HVO_RS01795 or MetaCyc_GCOK_3757_MONOMER or MetaCyc_GCOK_4026_MONOMER or MetaCyc_GCOK_3534_MONOMER
   KEGG R00710

16. ATP:acetate adenylyltransferase, EC 6.2.1.1
   H(+) + acetate + ATP ⇌ diphosphate(3-) + acetyl AMP  (intracellular)
   Genes: acs or HVO_RS10640 or HVO_RS12320 or acs
   KEGG R00316

17. acetyl adenylate:CoA acetyltransferase, EC 6.2.1.1
   H(+) + AMP + acetyl-CoA(4-) ⇌ CoA + acetyl AMP  (intracellular)
   Genes: acs or HVO_RS10640 or HVO_RS12320 or acs
   KEGG R00236

18. Acetaldehyde:NADP+ oxidoreductase, EC 1.2.1.3, 1.2.1.4, 1.2.1.5
   H2O + NADP(+) + acetaldehyde ⇌ 2 H(+) + acetate + NADPH  (intracellular)
   Genes: HVO_RS10415 or xacF or xacF or HVO_RS01795
   KEGG R00711

19. Acetyl phosphate phosphohydrolase, EC 3.6.1.7
   H2O + acetyl phosphate(2-) ⇌ H(+) + acetate + phosphate  (intracellular)
   Genes: HVO_RS11465
   KEGG R00317

20. Acetate:CoA ligase (ADP-forming), EC 6.2.1.13
   CoA + acetate + ATP ⇌ acetyl-CoA(4-) + ADP + phosphate  (intracellular)
   Genes: acs or HVO_RS10640 or HVO_RS12320 or acs or MetaCyc_GCOK_1004_MONOMER or MetaCyc_GCOK_1590_MONOMER
   KEGG R00229

21. acetyl-CoA:3-methyl-2-oxobutanoate C-acetyltransferase (thioester-hydrolysing, carboxymethyl-forming), EC 2.3.3.13, 4.1.3.12
   H2O + acetyl-CoA(4-) + 3-methyl-2-oxobutanoate ⇌ H(+) + CoA + (2S)-2-isopropylmalate(2-)  (intracellular)
   Genes: HVO_RS11985 or MetaCyc_GCOK_647_MONOMER or MetaCyc_GCOK_1514_MONOMER
   KEGG R01213

22. Acetyl-CoA:carbon-dioxide ligase (ADP-forming), EC 6.4.1.2
   H(+) + malonyl-CoA(5-) + ADP + phosphate ⇌ acetyl-CoA(4-) + ATP + bicarbonate  (intracellular)
   Genes: pccA
   KEGG R00742

23. Pyruvate:carbon-dioxide ligase (ADP-forming), EC 6.4.1.1
   pyruvate + ATP + bicarbonate ⇌ H(+) + oxaloacetate + ADP + phosphate  (intracellular)
   Genes: MetaCyc_GCOK_2489_MONOMER
   KEGG R00344

24. ATP:oxaloacetate carboxy-lyase (transphosphorylating;phosphoenolpyruvate-forming), EC 4.1.1.49
   CO(2) + ADP + phosphoenolpyruvate ⇌ ATP + oxaloacetate  (intracellular)
   Genes: ppc
   KEGG R00341

25. GTP:oxaloacetate carboxy-lyase (adding GTP;phosphoenolpyruvate-forming), EC 4.1.1.32
   H(+) + oxaloacetate + GTP ⇌ CO(2) + GDP(2-) + phosphoenolpyruvate  (intracellular)
   Genes: ppc
   KEGG R00431

26. ITP:oxaloacetate carboxy-lyase (adding ITP; phosphoenolpyruvate-forming), EC 4.1.1.32, 4.1.1.49
   H(+) + CO(2) + phosphoenolpyruvate + IDP ⇌ ITP(3-) + oxaloacetate  (intracellular)
   Genes: ppc
   KEGG R00726

27. (S)-malate:NADP+ oxidoreductase, EC 1.1.1.299, 1.1.1.82
   H(+) + oxaloacetate + NADPH ⇌ NADP(+) + (S)-malate  (intracellular)
   Genes: mdh
   KEGG R00343

28. acetyl-CoA:glyoxylate C-acetyltransferase (thioester-hydrolysing, carboxymethyl-forming), EC 2.3.3.9, 4.1.3.2
   H2O + acetyl-CoA(4-) + glyoxylate ⇌ H(+) + CoA + (S)-malate  (intracellular)
   Genes: MetaCyc_GCOK_3857_MONOMER or MetaCyc_GCOK_1982_MONOMER
   KEGG R00472

29. ATP:pyruvate 2-O-phosphotransferase, EC 2.7.1.40
   pyruvate + ATP ⇌ H(+) + ADP + phosphoenolpyruvate  (intracellular)
   Genes: pyk or ndk or ppsA or MetaCyc_GCOK_809_MONOMER
   KEGG R00200

30. ATP:pyruvate,water phosphotransferase, EC 2.7.9.2
   H2O + pyruvate + ATP ⇌ 2 H(+) + AMP + phosphoenolpyruvate + phosphate  (intracellular)
   Genes: ppsA or pyk or MetaCyc_GCOK_815_MONOMER
   KEGG R00199

31. NTP:pyruvate O2-phosphotransferase, EC 2.7.1.40
   pyruvate + ribonucleoside triphosphate ⇌ ribonucleoside diphosphate + phosphoenolpyruvate  (intracellular)
   Genes: pyk or ppsA
   KEGG R02320

32. Acetyl-CoA:formate C-acetyltransferase, EC 1.97.1.4, 2.3.1.54
   CoA + pyruvate ⇌ acetyl-CoA(4-) + formate  (intracellular)
   Genes: HVO_RS07905 or HVO_RS07915 or HVO_RS07920 or HVO_RS15330 or HVO_RS17230 or HVO_RS17235 or pdhA or HVO_RS19010 or HVO_RS19015 or lpdA
   KEGG R00212

33. acetaldehyde:NAD+ oxidoreductase (CoA-acetylating), EC 1.2.1.10
   H(+) + NADH(2-) + acetyl-CoA(4-) ⇌ CoA + acetaldehyde + NAD(+)  (intracellular)
   Genes: MetaCyc_GCOK_3757_MONOMER or MetaCyc_GCOK_4026_MONOMER or MetaCyc_GCOK_3534_MONOMER
   KEGG R00228

34. enzyme N6-(dihydrolipoyl)lysine:NAD+ oxidoreductase, EC 1.8.1.4
   H(+) + NADH(2-) + Enzyme N6-(lipoyl)lysine ⇌ dihydrolipoylprotein + NAD(+)  (intracellular)
   Genes: lpdA or HVO_RS08950 or HVO_RS08955 or HVO_RS10980 or HVO_RS10985 or HVO_RS07905 or HVO_RS07915 or HVO_RS07920 or HVO_RS15330 or HVO_RS17230 or HVO_RS17235 or pdhA or HVO_RS19010 or HVO_RS19015
   KEGG R07618

35. acetyl-CoA:2-oxoglutarate C-acetyltransferase (thioester-hydrolysing, carboxymethyl forming), EC 2.3.3.14, 4.1.3.21
   H2O + 2-oxoglutarate + acetyl-CoA(4-) ⇌ H(+) + (2R)-homocitrate + CoA  (intracellular)
   Genes: MetaCyc_GCOK_3512_MONOMER
   KEGG R00271

36. (R)-S-Lactoylglutathione methylglyoxal-lyase (isomerizing), EC 4.4.1.5
   methylglyoxal + glutathione ⇌ (R)-S-lactoylglutathionate(1-)  (intracellular)
   Genes: HVO_RS05735 or HVO_RS09080 or MetaCyc_GCOK_3648_MONOMER or MetaCyc_GCOK_919_MONOMER or MetaCyc_GCOK_1380_MONOMER
   KEGG R02530

37. Succinate:ubiquinone oxidoreductase, EC 1.3.5.1
   succinate(2-) + Ubiquinone ⇌ Ubiquinol + fumarate(2-)  (intracellular)
   Genes: HVO_RS18280 or HVO_RS18285 or HVO_RS18290 or sdhC or HVO_RS04420
   KEGG R02164

Genes: HVO_RS10415, xacF, HVO_RS01795, MetaCyc_GCOK_3757_MONOMER, MetaCyc_GCOK_4026_MONOMER, MetaCyc_GCOK_3534_MONOMER, HVO_RS07915, HVO_RS07920, HVO_RS15330, HVO_RS17230, HVO_RS17235, pdhA, HVO_RS19010, ilvN, ilvB, HVO_RS04205, HVO_RS07905, HVO_RS19015, lpdA, HVO_RS05745, MetaCyc_GCOK_218_MONOMER, pyk, ndk, ppsA, MetaCyc_GCOK_809_MONOMER, HVO_RS08950, HVO_RS08955, HVO_RS10980, HVO_RS10985, HVO_RS18730, MetaCyc_GCOK_2906_MONOMER, mdh, MetaCyc_GCOK_3013_MONOMER, HVO_RS08705, HVO_RS09620, HVO_RS04175, HVO_RS11985, MetaCyc_GCOK_647_MONOMER, MetaCyc_GCOK_1514_MONOMER, ppc, MetaCyc_GCOK_815_MONOMER, HVO_RS05735, HVO_RS09080, MetaCyc_GCOK_3648_MONOMER, MetaCyc_GCOK_919_MONOMER, MetaCyc_GCOK_1380_MONOMER, HVO_RS16435, MetaCyc_GCOK_2160_MONOMER, MetaCyc_GCOK_2439_MONOMER, acs, HVO_RS10640, HVO_RS12320, HVO_RS11465, pccA, MetaCyc_GCOK_1309_MONOMER, MetaCyc_GCOK_1310_MONOMER, MetaCyc_GCOK_1004_MONOMER, MetaCyc_GCOK_1590_MONOMER, HVO_RS18280, HVO_RS18285, HVO_RS18290, sdhC, HVO_RS04420, MetaCyc_GCOK_3857_MONOMER, MetaCyc_GCOK_1982_MONOMER, MetaCyc_GCOK_2489_MONOMER, MetaCyc_GCOK_3512_MONOMER